Galactose metabolism in Staphylococcus aureus M0531
Subsystem of AGORA2 Staphylococcus aureus M0531, a genome-scale metabolic model of Staphylococcus aureus M0531, version 2.01. It holds 9 reactions and 6 genes.

1. 6-phospho-beta-galactosidase (6PGALSZ), EC 3.2.1.85
   H2O + Lactose 6-phosphate <=> 6-Phospho-D-galactose + D-glucose  (cytosol)

2. 6-phospho-beta-galactosidase (6PGALSZ2i), EC 3.2.1.85
   H2O + Lactose 6-phosphate <=> 6-Phospho-D-galactose + beta D-glucose  (cytosol)
   Genes: U1O_RS12420

3. galactose-6-phosphate isomerase (GAL6PI), EC 5.3.1.26
   6-Phospho-D-galactose <=> D-Tagatose 6-phosphate  (cytosol)

4. Galactitol-1-phosphate dehydrogenase (GLTPD), EC 1.1.1.251
   Galactitol 1-phosphate + NAD+ <=> H+ + NADH + D-Tagatose 6-phosphate  (cytosol)
   Genes: U1O_RS16045

5. Galactokinase (GALK), EC 2.7.1.6
   ATP + D-Galactose => ADP + D-galactopyranose 1-phosphate + H+  (cytosol)

6. UDPglucose-Hexose-1-Phosphate Uridylyltransferase (UGLT), EC 2.7.7.12
   D-galactopyranose 1-phosphate + UDPglucose <=> D-Glucose 1-phosphate + UDP-D-galactose(2-)  (cytosol)

7. UTP-Glucose-1-Phosphate Uridylyltransferase (GALU), EC 2.7.7.9
   D-Glucose 1-phosphate + H+ + UTP <=> Diphosphate + UDPglucose  (cytosol)
   Genes: U1O_RS13920

8. UDPglucose 4-Epimerase (UDPG4E), EC 5.1.3.2
   UDPglucose <=> UDP-D-galactose(2-)  (cytosol)
   Genes: U1O_RS15655 or U1O_RS15480

9. Tagatose-bisphosphate aldolase (TGBPA), EC 4.1.2.40
   D-Tagatose 1,6-biphosphate <=> Dihydroxyacetone phosphate + Glyceraldehyde 3-phosphate  (cytosol)
   Genes: U1O_RS12435

Genes: U1O_RS12420, U1O_RS13920, U1O_RS16045, U1O_RS12435, U1O_RS15655, U1O_RS15480